Fatty Acid Degradation in Secundilactobacillus odoratitofui DSM 19909 = JCM 15043
Subsystem of Lactobacillus odoratitofui DSM 19909 = JCM 15043 (Tjmoutinho/Lactobacillus), a genome-scale metabolic model of Secundilactobacillus odoratitofui DSM 19909 = JCM 15043. It holds 3 reactions and 8 genes.
The model file names no subsystems; reactions are grouped by the subsystem or pathway that their identifiers have in BiGG, VMH, KEGG or MetaCyc, so a group may be only a fragment of its pathway.

reaction | equation | compartment | EC | gene rule | PMID
rxn01451_c: (S)-3-Hydroxybutanoyl-CoA:NAD+ oxidoreductase | NAD + (S)-3-Hydroxybutyryl-CoA ⇌ NADH + H+ + Acetoacetyl-CoA | cytosol | 1.1.1.211, 1.1.1.35 | (1423776_._4_._peg_._2059 or 1423776_._4_._peg_._844) or (1423776_._4_._peg_._2059 or 1423776_._4_._peg_._844) | -
rxn00178_c: Acetyl-CoA:acetyl-CoA C-acetyltransferase | 2 Acetyl-CoA ⇌ CoA + Acetoacetyl-CoA | cytosol | 2.3.1.9 | 1423776_._4_._peg_._2509 or 1423776_._4_._peg_._2509 | -
rxn05871_c: primary_alcohol:NAD+ oxidoreductase | NAD + 1-Alcohol ⇌ NADH + H+ + RCHO | cytosol | 1.1.1.1, 1.1.1.71 | 1423776_._4_._peg_._1582 or 1423776_._4_._peg_._309 or 1423776_._4_._peg_._630 or 1423776_._4_._peg_._787 or 1423776_._4_._peg_._912 | -

Genes: 1423776_._4_._peg_._2059, 1423776_._4_._peg_._844, 1423776_._4_._peg_._2509, 1423776_._4_._peg_._1582, 1423776_._4_._peg_._309, 1423776_._4_._peg_._630, 1423776_._4_._peg_._787, 1423776_._4_._peg_._912